One subsystem of Model Exported from COBRA Toolbox (emilpaulitz/PCM), a genome-scale metabolic model of an organism or community that the file does not name: 102 reactions and 36 genes.

1. 2-(3'-methylthio)propylmalate hydroxymutase
   2-(3'-Methylthio)propylmalic acid -> 3-(3'-Methylthio)propylmalic acid  (chloroplast)
   Genes: ATAre_1_2G41340
   Note: Imported from aragem model, gpr from Uniprot

2. 2-(3'-methylthio)propylmalate hydroxymutase
   2-(3'-Methylthio)propylmalic acid -> 3-(3'-Methylthio)propylmalic acid  (chloroplast)
   Genes: ATAre_1_3G53760
   Note: Imported from aragem model, gpr from Uniprot

3. 2-(3'-methylthio)propylmalate hydroxymutase
   2-(3'-Methylthio)propylmalic acid -> 3-(3'-Methylthio)propylmalic acid  (chloroplast)
   Genes: ATAre_1_4G20310
   Note: Imported from aragem model, gpr from Uniprot

4. 2-(3'-methylthio)butylmalate hydroxymutase
   2-(4'-Methylthio)butylmalic acid -> 3-(4'-Methylthio)butylmalic acid  (chloroplast)
   Genes: ATAre_1_2G41340
   Note: Imported from aragem model, gpr from Uniprot

5. 2-(3'-methylthio)butylmalate hydroxymutase
   2-(4'-Methylthio)butylmalic acid -> 3-(4'-Methylthio)butylmalic acid  (chloroplast)
   Genes: ATAre_1_3G53760
   Note: Imported from aragem model, gpr from Uniprot

6. 2-(3'-methylthio)butylmalate hydroxymutase
   2-(4'-Methylthio)butylmalic acid -> 3-(4'-Methylthio)butylmalic acid  (chloroplast)
   Genes: ATAre_1_4G20310
   Note: Imported from aragem model, gpr from Uniprot

7. 2-(3'-methylthio)pentylmalate hydroxymutase
   2-(5'-Methylthio)pentylmalic acid -> 3-(5'-Methylthio)pentylmalic acid  (chloroplast)
   Genes: ATAre_1_2G41340
   Note: Imported from aragem model, gpr from Uniprot

8. 2-(3'-methylthio)pentylmalate hydroxymutase
   2-(5'-Methylthio)pentylmalic acid -> 3-(5'-Methylthio)pentylmalic acid  (chloroplast)
   Genes: ATAre_1_3G53760
   Note: Imported from aragem model, gpr from Uniprot

9. 2-(3'-methylthio)pentylmalate hydroxymutase
   2-(5'-Methylthio)pentylmalic acid -> 3-(5'-Methylthio)pentylmalic acid  (chloroplast)
   Genes: ATAre_1_4G20310
   Note: Imported from aragem model, gpr from Uniprot

10. 2-(3'-methylthio)hexylmalate hydroxymutase
   2-(6'-Methylthio)hexylmalic acid -> 3-(6'-Methylthio)hexylmalic acid  (chloroplast)
   Genes: ATAre_1_2G41340
   Note: Imported from aragem model, gpr from Uniprot

11. 2-(3'-methylthio)hexylmalate hydroxymutase
   2-(6'-Methylthio)hexylmalic acid -> 3-(6'-Methylthio)hexylmalic acid  (chloroplast)
   Genes: ATAre_1_3G53760
   Note: Imported from aragem model, gpr from Uniprot

12. 2-(3'-methylthio)hexylmalate hydroxymutase
   2-(6'-Methylthio)hexylmalic acid -> 3-(6'-Methylthio)hexylmalic acid  (chloroplast)
   Genes: ATAre_1_4G20310
   Note: Imported from aragem model, gpr from Uniprot

13. 2-(3'-methylthio)heptylmalate hydroxymutase
   2-(7'-Methylthio)heptylmalic acid -> 3-(7'-Methylthio)heptylmalic acid  (chloroplast)
   Genes: ATAre_1_2G41340
   Note: Imported from aragem model, gpr from Uniprot

14. 2-(3'-methylthio)heptylmalate hydroxymutase
   2-(7'-Methylthio)heptylmalic acid -> 3-(7'-Methylthio)heptylmalic acid  (chloroplast)
   Genes: ATAre_1_3G53760
   Note: Imported from aragem model, gpr from Uniprot

15. 2-(3'-methylthio)heptylmalate hydroxymutase
   2-(7'-Methylthio)heptylmalic acid -> 3-(7'-Methylthio)heptylmalic acid  (chloroplast)
   Genes: ATAre_1_4G20310
   Note: Imported from aragem model, gpr from Uniprot

16. pyruvate:pyruvate acetaldehydetransferase (decarboxylating);, EC 2.2.1.6
   2 Pyruvate + H+, proton -> 2-Acetolactate + CO2, carbon dioxide  (chloroplast)
   Genes: ATAre_1_3G43800

17. (S)-2-Acetolactate pyruvate-lyase (carboxylating), EC 2.2.1.6
   ThPP, Thiamine pyrophosphate + 2-Acetolactate -> Pyruvate + 2-(alpha-Hydroxyethyl)thiamine diphosphate  (chloroplast)
   Genes: ATAre_1_3G43800

18. (S)-2-Acetolactate pyruvate-lyase (carboxylating) (reversible), EC 2.2.1.6
   Pyruvate + 2-(alpha-Hydroxyethyl)thiamine diphosphate -> ThPP, Thiamine pyrophosphate + 2-Acetolactate  (chloroplast)
   Genes: ATAre_1_3G43800

19. rxn05109
   H2O, water + Pyruvate + [FA0705] CoA 2:0 [Acetyl coenzyme A] + H+, proton -> (R)-2-Methylmalate + Coenzyme A  (chloroplast)
   Note: Evidence and GPR from Uniprot or BRENDA

20. (R)-2-methylmalate hydro-lyase (2-methylmaleate-forming)
   (R)-2-Methylmalate -> H2O, water + 2-Methylmaleate  (chloroplast)
   Genes: ATAre_1_4G20310
   Note: Evidence and GPR from Uniprot or BRENDA

21. acetyl-CoA:oxaloacetate C-acetyltransferase (thioester-hydrolysing), EC 2.3.3.1, 2.3.3.3, 2.3.3.5, 2.3.3.16
   H2O, water + [FA0705] CoA 2:0 [Acetyl coenzyme A] + Oxaloacetate -> H+, proton + Citrate + Coenzyme A  (chloroplast)

22. acetyl-CoA:L-glutamate N-acetyltransferase
   [FA0705] CoA 2:0 [Acetyl coenzyme A] + Glutamate + H+, proton -> N-Acetyl-L-glutamate + Coenzyme A  (chloroplast)
   Genes: ATAre_1_4G44230

23. acetyl-CoA:L-glutamate N-acetyltransferase (reversible)
   N-Acetyl-L-glutamate + Coenzyme A -> [FA0705] CoA 2:0 [Acetyl coenzyme A] + Glutamate + H+, proton  (chloroplast)
   Genes: ATAre_1_4G44230

24. acetyl-CoA:3-methyl-2-oxobutanoate C-acetyltransferase (thioester-hydrolysing, carboxymethyl-forming);, EC 2.3.3.13
   H2O, water + [FA0705] CoA 2:0 [Acetyl coenzyme A] + 3-Methyl-2-oxobutanoate -> H+, proton + alpha-Isopropylmalate + Coenzyme A  (chloroplast)
   Genes: ATAre_1_1G27050

25. (2R,3S)-3-methylmalate:NAD+ oxidoreductase
   Nicotinamide adenine dinucleotide - reduced + 2 H+, proton + 2-Oxobutanoate + CO2, carbon dioxide -> D-erythro-3-Methylmalate + Nicotinamide adenine dinucleotide  (chloroplast)
   Genes: ATAre_1_1G71420

26. (2R,3S)-3-methylmalate:NAD+ oxidoreductase (reversible)
   D-erythro-3-Methylmalate + Nicotinamide adenine dinucleotide -> Nicotinamide adenine dinucleotide - reduced + 2 H+, proton + 2-Oxobutanoate + CO2, carbon dioxide  (chloroplast)
   Genes: ATAre_1_1G71420

27. 2-oxoadipate dehydrogenase complex
   3 H+, proton + 2-Oxoadipate + Coenzyme A + Nicotinamide adenine dinucleotide -> Nicotinamide adenine dinucleotide - reduced + Glutaryl-CoA + CO2, carbon dioxide  (chloroplast)
   Genes: ATAre_1_1G21780
   Note: Imported from aragem model, gpr from Uniprot

28. Isocitrate:NADP+ oxidoreductase (decarboxylating) (reversible), EC 1.1.1.42
   Nicotinamide adenine dinucleotide phosphate - reduced + alpha-Ketoglutarate, 2-Oxoglutarate + CO2, carbon dioxide -> Nicotinamide adenine dinucleotide phosphate + Isocitrate  (chloroplast)

29. Isocitrate:NADP+ oxidoreductase (decarboxylating), EC 1.1.1.42
   Nicotinamide adenine dinucleotide phosphate + Isocitrate -> Nicotinamide adenine dinucleotide phosphate - reduced + alpha-Ketoglutarate, 2-Oxoglutarate + CO2, carbon dioxide  (chloroplast)

30. L-Aspartate:2-oxoglutarate aminotransferase, EC 2.6.1.1
   alpha-Ketoglutarate, 2-Oxoglutarate + Aspartate -> Glutamate + Oxaloacetate  (chloroplast)
   Genes: ATAre_1_2G21560

31. L-Aspartate:2-oxoglutarate aminotransferase (reversible), EC 2.6.1.1
   Glutamate + Oxaloacetate -> alpha-Ketoglutarate, 2-Oxoglutarate + Aspartate  (chloroplast)
   Genes: ATAre_1_2G21560

32. L-Aspartate:2-oxoglutarate aminotransferase, EC 2.6.1.1
   alpha-Ketoglutarate, 2-Oxoglutarate + Aspartate -> Glutamate + Oxaloacetate  (chloroplast)
   Genes: ATAre_1_4G38550

33. L-Aspartate:2-oxoglutarate aminotransferase (reversible), EC 2.6.1.1
   Glutamate + Oxaloacetate -> alpha-Ketoglutarate, 2-Oxoglutarate + Aspartate  (chloroplast)
   Genes: ATAre_1_4G38550

34. L-Phenylalanine:2-oxoglutarate aminotransferase, EC 2.6.1.1, 2.6.1.9
   alpha-Ketoglutarate, 2-Oxoglutarate + Phenylalanine -> Glutamate + Phenylpyruvate  (chloroplast)
   Genes: ATAre_1_2G21560

35. L-Phenylalanine:2-oxoglutarate aminotransferase (reversible), EC 2.6.1.1, 2.6.1.9
   Glutamate + Phenylpyruvate -> alpha-Ketoglutarate, 2-Oxoglutarate + Phenylalanine  (chloroplast)
   Genes: ATAre_1_2G21560

36. L-Phenylalanine:2-oxoglutarate aminotransferase, EC 2.6.1.1, 2.6.1.9
   alpha-Ketoglutarate, 2-Oxoglutarate + Phenylalanine -> Glutamate + Phenylpyruvate  (chloroplast)
   Genes: ATAre_1_4G38550

37. L-Phenylalanine:2-oxoglutarate aminotransferase (reversible), EC 2.6.1.1, 2.6.1.9
   Glutamate + Phenylpyruvate -> alpha-Ketoglutarate, 2-Oxoglutarate + Phenylalanine  (chloroplast)
   Genes: ATAre_1_4G38550

38. L-Leucine:2-oxoglutarate aminotransferase, EC 2.6.1.42
   alpha-Ketoglutarate, 2-Oxoglutarate + L-Leucine -> Glutamate + 4-Methyl-2-oxopentanoate  (chloroplast)
   Genes: ATAre_1_3G44870

39. L-Leucine:2-oxoglutarate aminotransferase (reversible), EC 2.6.1.42
   Glutamate + 4-Methyl-2-oxopentanoate -> alpha-Ketoglutarate, 2-Oxoglutarate + L-Leucine  (chloroplast)
   Genes: ATAre_1_3G44870

40. L-Valine:2-oxoglutarate aminotransferase, EC 2.6.1.42
   alpha-Ketoglutarate, 2-Oxoglutarate + L-Valine -> Glutamate + 3-Methyl-2-oxobutanoate  (chloroplast)
   Genes: ATAre_1_3G44870

41. L-Valine:2-oxoglutarate aminotransferase (reversible), EC 2.6.1.42
   Glutamate + 3-Methyl-2-oxobutanoate -> alpha-Ketoglutarate, 2-Oxoglutarate + L-Valine  (chloroplast)
   Genes: ATAre_1_3G44870

42. L-Isoleucine:2-oxoglutarate aminotransferase, EC 2.6.1.42
   alpha-Ketoglutarate, 2-Oxoglutarate + H+, proton + L-Isoleucine -> Glutamate + (S)-3-Methyl-2-oxopentanoic acid  (chloroplast)
   Genes: ATAre_1_3G44870

43. L-Isoleucine:2-oxoglutarate aminotransferase (reversible), EC 2.6.1.42
   Glutamate + (S)-3-Methyl-2-oxopentanoic acid -> alpha-Ketoglutarate, 2-Oxoglutarate + H+, proton + L-Isoleucine  (chloroplast)
   Genes: ATAre_1_3G44870

44. N2-Acetyl-L-ornithine:2-oxoglutarate aminotransferase, EC 2.6.1.11
   alpha-Ketoglutarate, 2-Oxoglutarate + H+, proton + N-Acetylornithine -> Glutamate + N-Acetyl-L-glutamate 5-semialdehyde  (chloroplast)
   Genes: ATAre_1_1G71460

45. N2-Acetyl-L-ornithine:L-glutamate N-acetyltransferase, EC 2.3.1.35
   Glutamate + H+, proton + N-Acetylornithine -> L-Ornithine + N-Acetyl-L-glutamate  (chloroplast)

46. ATP:N-acetyl-L-glutamate 5-phosphotransferase, EC 2.7.2.8
   Adenosine 5-triphosphate + H+, proton + N-Acetyl-L-glutamate -> Adenosine 5-diphosphate + N-Acetyl-L-glutamate 5-phosphate  (chloroplast)
   Genes: ATAre_1_3G52430

47. ATP:N-acetyl-L-glutamate 5-phosphotransferase (reversible), EC 2.7.2.8
   Adenosine 5-diphosphate + N-Acetyl-L-glutamate 5-phosphate -> Adenosine 5-triphosphate + H+, proton + N-Acetyl-L-glutamate  (chloroplast)
   Genes: ATAre_1_3G52430

48. ATP:L-aspartate 4-phosphotransferase, EC 2.7.2.4
   Adenosine 5-triphosphate + Aspartate -> Adenosine 5-diphosphate + Aspartyl-4-phosphate  (chloroplast)
   Genes: ATAre_1_1G37640

49. L-Aspartate-4-semialdehyde:NADP+ oxidoreductase (phosphorylating) (reversible), EC 1.2.1.11
   Nicotinamide adenine dinucleotide phosphate - reduced + H+, proton + Aspartyl-4-phosphate -> Nicotinamide adenine dinucleotide phosphate + Orthophosphate + Aspartate 4-semialdehyde  (chloroplast)

50. L-Aspartate-4-semialdehyde:NADP+ oxidoreductase (phosphorylating), EC 1.2.1.11
   Nicotinamide adenine dinucleotide phosphate + Orthophosphate + Aspartate 4-semialdehyde -> Nicotinamide adenine dinucleotide phosphate - reduced + H+, proton + Aspartyl-4-phosphate  (chloroplast)

51. 2-oxoadipate dehydrogenase complex
   3 H+, proton + 2-Oxoadipate + Coenzyme A + Nicotinamide adenine dinucleotide -> Nicotinamide adenine dinucleotide - reduced + Glutaryl-CoA + CO2, carbon dioxide  (chloroplast)
   Genes: ATAre_1_1G25000
   Note: Imported from aragem model, gpr from Uniprot

52. 2-oxoadipate dehydrogenase complex
   3 H+, proton + 2-Oxoadipate + Coenzyme A + Nicotinamide adenine dinucleotide -> Nicotinamide adenine dinucleotide - reduced + Glutaryl-CoA + CO2, carbon dioxide  (chloroplast)
   Genes: ATAre_1_1G41540
   Note: Imported from aragem model, gpr from Uniprot

53. 2-oxoadipate dehydrogenase complex
   3 H+, proton + 2-Oxoadipate + Coenzyme A + Nicotinamide adenine dinucleotide -> Nicotinamide adenine dinucleotide - reduced + Glutaryl-CoA + CO2, carbon dioxide  (chloroplast)
   Genes: ATAre_1_1G51690
   Note: Imported from aragem model, gpr from Uniprot

54. 2-oxoadipate dehydrogenase complex
   3 H+, proton + 2-Oxoadipate + Coenzyme A + Nicotinamide adenine dinucleotide -> Nicotinamide adenine dinucleotide - reduced + Glutaryl-CoA + CO2, carbon dioxide  (chloroplast)
   Genes: ATAre_1_1G70380
   Note: Imported from aragem model, gpr from Uniprot

55. 2-oxoadipate dehydrogenase complex
   3 H+, proton + 2-Oxoadipate + Coenzyme A + Nicotinamide adenine dinucleotide -> Nicotinamide adenine dinucleotide - reduced + Glutaryl-CoA + CO2, carbon dioxide  (chloroplast)
   Genes: ATAre_1_3G35460
   Note: Imported from aragem model, gpr from Uniprot

56. 2-oxoadipate dehydrogenase complex
   3 H+, proton + 2-Oxoadipate + Coenzyme A + Nicotinamide adenine dinucleotide -> Nicotinamide adenine dinucleotide - reduced + Glutaryl-CoA + CO2, carbon dioxide  (chloroplast)
   Genes: ATAre_1_3G51600
   Note: Imported from aragem model, gpr from Uniprot

57. N-acetyl-L-glutamate-5-semialdehyde:NADP+ 5-oxidoreductase (phosphrylating), EC 1.2.1.38
   Nicotinamide adenine dinucleotide phosphate + Orthophosphate + H+, proton + N-Acetyl-L-glutamate 5-semialdehyde -> Nicotinamide adenine dinucleotide phosphate - reduced + N-Acetyl-L-glutamate 5-phosphate  (chloroplast)
   Genes: ATAre_1_2G19430

58. N-acetyl-L-glutamate-5-semialdehyde:NADP+ 5-oxidoreductase (phosphrylating) (reversible), EC 1.2.1.38
   Nicotinamide adenine dinucleotide phosphate - reduced + N-Acetyl-L-glutamate 5-phosphate -> Nicotinamide adenine dinucleotide phosphate + Orthophosphate + H+, proton + N-Acetyl-L-glutamate 5-semialdehyde  (chloroplast)
   Genes: ATAre_1_2G19430

59. 2-Isopropylmalate hydro-lyase, EC 4.2.1.33
   2 H+, proton + alpha-Isopropylmalate -> H2O, water + 2-Isopropylmaleate  (chloroplast)
   Genes: ATAre_1_2G41330 and ATAre_1_4G20310

60. N2-acetyl-L-ornithine amidohydrolase
   H2O, water + N-Acetylornithine -> Acetate + L-Ornithine + H+, proton  (chloroplast)
   Note: Evidence and GPR from Uniprot or BRENDA

61. 3-Isopropylmalate hydro-lyase, EC 4.2.1.33
   2 H+, proton + (2R,3S)-3-Isopropylmalate -> H2O, water + 2-Isopropylmaleate  (chloroplast)
   Genes: ATAre_1_2G41330 and ATAre_1_4G20310

62. acetyl-CoA:3-methyl-2-oxobutanoate C-acetyltransferase (thioester-hydrolysing, carboxymethyl-forming);, EC 2.3.3.13
   H2O, water + [FA0705] CoA 2:0 [Acetyl coenzyme A] + 3-Methyl-2-oxobutanoate -> H+, proton + alpha-Isopropylmalate + Coenzyme A  (chloroplast)
   Genes: ATAre_1_1G65250

63. (2R,3S)-3-isopropylmalate:NAD+ oxidoreductase, EC 1.1.1.85
   H+, proton + (2R,3S)-3-Isopropylmalate + Nicotinamide adenine dinucleotide -> Nicotinamide adenine dinucleotide - reduced + (2S)-2-Isopropyl-3-oxosuccinate  (chloroplast)
   Genes: ATAre_1_1G71420

64. 2-Oxo-4-methyl-3-carboxypentanoate decarboxylation, EC 1.1.1.85
   (2S)-2-Isopropyl-3-oxosuccinate -> H+, proton + 4-Methyl-2-oxopentanoate + CO2, carbon dioxide  (chloroplast)
   Genes: ATAre_1_1G71420

65. (R)-2,3-Dihydroxy-3-methylbutanoate:NADP+ oxidoreductase (isomerizing) (reversible), EC 1.1.1.86
   Nicotinamide adenine dinucleotide phosphate - reduced + H+, proton + 3-Hydroxy-3-methyl-2-oxobutanoic acid -> Nicotinamide adenine dinucleotide phosphate + (R)-2,3-dihydroxy-3-methylbutanoate  (chloroplast)
   Genes: ATAre_1_3G53410

66. (R)-2,3-Dihydroxy-3-methylbutanoate:NADP+ oxidoreductase (isomerizing), EC 1.1.1.86
   Nicotinamide adenine dinucleotide phosphate + (R)-2,3-dihydroxy-3-methylbutanoate -> Nicotinamide adenine dinucleotide phosphate - reduced + H+, proton + 3-Hydroxy-3-methyl-2-oxobutanoic acid  (chloroplast)
   Genes: ATAre_1_3G53410

67. (R)-2,3-Dihydroxy-3-methylpentanoate:NADP+ oxidoreductase (isomerizing) (reversible), EC 1.1.1.86
   Nicotinamide adenine dinucleotide phosphate - reduced + H+, proton + (R)-3-Hydroxy-3-methyl-2-oxopentanoate -> Nicotinamide adenine dinucleotide phosphate + (R)-2,3-Dihydroxy-3-methylpentanoate  (chloroplast)
   Genes: ATAre_1_3G53410

68. (R)-2,3-Dihydroxy-3-methylpentanoate:NADP+ oxidoreductase (isomerizing), EC 1.1.1.86
   Nicotinamide adenine dinucleotide phosphate + (R)-2,3-Dihydroxy-3-methylpentanoate -> Nicotinamide adenine dinucleotide phosphate - reduced + H+, proton + (R)-3-Hydroxy-3-methyl-2-oxopentanoate  (chloroplast)
   Genes: ATAre_1_3G53410

69. pyruvate:2-oxobutanoate acetaldehydetransferase (decarboxylating), EC 2.2.1.6
   Pyruvate + 2 H+, proton + 2-Oxobutanoate -> (S)-2-Aceto-2-hydroxybutanoate + CO2, carbon dioxide  (chloroplast)
   Genes: ATAre_1_3G43800

70. (S)-2-Aceto-2-hydroxybutanoate:NADP+ oxidoreductase (isomerizing), EC 1.1.1.86
   (S)-2-Aceto-2-hydroxybutanoate -> (R)-3-Hydroxy-3-methyl-2-oxopentanoate  (chloroplast)
   Genes: ATAre_1_3G53410

71. (S)-2-Aceto-2-hydroxybutanoate:NADP+ oxidoreductase (isomerizing) (reversible), EC 1.1.1.86
   (R)-3-Hydroxy-3-methyl-2-oxopentanoate -> (S)-2-Aceto-2-hydroxybutanoate  (chloroplast)
   Genes: ATAre_1_3G53410

72. (R)-2,3-Dihydroxy-3-methylpentanoate hydro-lyase, EC 4.2.1.9
   (R)-2,3-Dihydroxy-3-methylpentanoate -> H2O, water + (S)-3-Methyl-2-oxopentanoic acid  (chloroplast)
   Genes: ATAre_1_3G32980

73. acetyl-CoA:3-methyl-2-oxobutanoate C-acetyltransferase (thioester-hydrolysing, carboxymethyl-forming);, EC 2.3.3.13
   H2O, water + [FA0705] CoA 2:0 [Acetyl coenzyme A] + 3-Methyl-2-oxobutanoate -> H+, proton + alpha-Isopropylmalate + Coenzyme A  (chloroplast)
   Genes: ATAre_1_5G29550

74. (2R,3S)-3-isopropylmalate hydro-lyase (2-isopropylmaleate-forming) (reversible), EC 4.2.1.33
   alpha-Isopropylmalate -> (2R,3S)-3-Isopropylmalate  (chloroplast)
   Genes: ATAre_1_2G41330 and ATAre_1_4G20310

75. (2R,3S)-3-isopropylmalate:NAD+ oxidoreductase, EC 1.1.1.85
   (2R,3S)-3-Isopropylmalate + Nicotinamide adenine dinucleotide -> Nicotinamide adenine dinucleotide - reduced + 4-Methyl-2-oxopentanoate + CO2, carbon dioxide  (chloroplast)
   Genes: ATAre_1_1G71420

76. 4-methyl-2-oxopentanoate:NAD+ oxidoreductase (CoA-mehtylpropanoylating)
   4-Methyl-2-oxopentanoate + Coenzyme A + Nicotinamide adenine dinucleotide -> Nicotinamide adenine dinucleotide - reduced + 3-Methylbutanoyl-CoA + CO2, carbon dioxide  (chloroplast)
   Note: Evidence and GPR from Uniprot or BRENDA

77. (2R,3S)-3-isopropylmalate hydro-lyase (2-isopropylmaleate-forming), EC 4.2.1.33
   (2R,3S)-3-Isopropylmalate -> alpha-Isopropylmalate  (chloroplast)
   Genes: ATAre_1_2G41330 and ATAre_1_4G20310

78. acetyl-CoA:3-methyl-2-oxobutanoate C-acetyltransferase (thioester-hydrolysing, carboxymethyl-forming);, EC 2.3.3.13
   H2O, water + [FA0705] CoA 2:0 [Acetyl coenzyme A] + 3-Methyl-2-oxobutanoate -> H+, proton + alpha-Isopropylmalate + Coenzyme A  (chloroplast)
   Genes: ATAre_1_5G29560

79. citrate hydro-lyase (cis-aconitate-forming) (reversible), EC 4.2.1.3
   H2O, water + cis-Aconitate -> Citrate  (chloroplast)
   Genes: ATAre_1_2G13480

80. citrate hydroxymutase, EC 4.2.1.3
   Citrate -> Isocitrate  (chloroplast)
   Genes: ATAre_1_2G13480

81. citrate hydroxymutase (reversible), EC 4.2.1.3
   Isocitrate -> Citrate  (chloroplast)
   Genes: ATAre_1_2G13480

82. citrate hydro-lyase (cis-aconitate-forming), EC 4.2.1.3
   Citrate -> H2O, water + cis-Aconitate  (chloroplast)
   Genes: ATAre_1_2G13480

83. isocitrate hydro-lyase (cis-aconitate-forming) (reversible), EC 4.2.1.3
   H2O, water + cis-Aconitate -> Isocitrate  (chloroplast)
   Genes: ATAre_1_2G13480

84. isocitrate hydro-lyase (cis-aconitate-forming), EC 4.2.1.3
   Isocitrate -> H2O, water + cis-Aconitate  (chloroplast)
   Genes: ATAre_1_2G13480

85. 2-methylmaleate hydratase;
   H2O, water + 2-Methylmaleate -> D-erythro-3-Methylmalate  (chloroplast)
   Genes: ATAre_1_4G20310
   Note: Evidence and GPR from Uniprot or BRENDA

86. 2-Isopropylmalate hydro-lyase (reversible), EC 4.2.1.33
   H2O, water + 2-Isopropylmaleate -> 2 H+, proton + alpha-Isopropylmalate  (chloroplast)
   Genes: ATAre_1_2G41330 and ATAre_1_4G20310

87. 3-Isopropylmalate hydro-lyase (reversible), EC 4.2.1.33
   H2O, water + 2-Isopropylmaleate -> 2 H+, proton + (2R,3S)-3-Isopropylmalate  (chloroplast)
   Genes: ATAre_1_2G41330 and ATAre_1_4G20310

88. (R)-2,3-Dihydroxy-3-methylbutanoate hydro-lyase (reversible), EC 4.2.1.9
   H2O, water + 3-Methyl-2-oxobutanoate -> (R)-2,3-dihydroxy-3-methylbutanoate  (chloroplast)
   Genes: ATAre_1_3G32980

89. (R)-2,3-Dihydroxy-3-methylbutanoate hydro-lyase, EC 4.2.1.9
   (R)-2,3-dihydroxy-3-methylbutanoate -> H2O, water + 3-Methyl-2-oxobutanoate  (chloroplast)
   Genes: ATAre_1_3G32980

90. N2-Acetyl-L-ornithine:2-oxoglutarate aminotransferase (reversible), EC 2.6.1.11
   Glutamate + N-Acetyl-L-glutamate 5-semialdehyde -> alpha-Ketoglutarate, 2-Oxoglutarate + H+, proton + N-Acetylornithine  (chloroplast)
   Genes: ATAre_1_1G71460

91. 2-oxoglutarate:NAD+ 2-oxidoreductase (CoA-succinylating);
   alpha-Ketoglutarate, 2-Oxoglutarate + Coenzyme A + Nicotinamide adenine dinucleotide -> Nicotinamide adenine dinucleotide - reduced + H+, proton + Succinyl-CoA + CO2, carbon dioxide  (chloroplast)
   Genes: ATAre_1_3G25940
   Note: Evidence and GPR from Uniprot or BRENDA

92. ATP:L-aspartate 4-phosphotransferase, EC 2.7.2.4
   Adenosine 5-triphosphate + Aspartate -> Adenosine 5-diphosphate + Aspartyl-4-phosphate  (chloroplast)
   Genes: ATAre_1_3G11060

93. ATP:L-aspartate 4-phosphotransferase, EC 2.7.2.4
   Adenosine 5-triphosphate + Aspartate -> Adenosine 5-diphosphate + Aspartyl-4-phosphate  (chloroplast)
   Genes: ATAre_1_4G26820

94. ATP:L-aspartate 4-phosphotransferase, EC 2.7.2.4
   Adenosine 5-triphosphate + Aspartate -> Adenosine 5-diphosphate + Aspartyl-4-phosphate  (chloroplast)
   Genes: ATAre_1_5G21040

95. L-methionine:2-oxo-acid aminotransferase
   L-Methionine + 2-Oxo acid -> L-Amino acid + 4-Methylthio-2-oxobutanoic acid  (chloroplast)
   Genes: ATAre_1_3G44870
   Note: Evidence and GPR from Uniprot or BRENDA

96. tetrahomomethionine:2-oxo-acid aminotransferase
   L-Amino acid + 2-Oxo-8-methylthiooctanoic acid -> 2-Oxo acid + Tetrahomomethionine  (chloroplast)
   Genes: ATAre_1_2G17300
   Note: Imported from aragem model, gpr from Uniprot

97. tetrahomomethionine:2-oxo-acid aminotransferase
   L-Amino acid + 2-Oxo-8-methylthiooctanoic acid -> 2-Oxo acid + Tetrahomomethionine  (chloroplast)
   Genes: ATAre_1_2G21560
   Note: Imported from aragem model, gpr from Uniprot

98. tetrahomomethionine:2-oxo-acid aminotransferase
   L-Amino acid + 2-Oxo-8-methylthiooctanoic acid -> 2-Oxo acid + Tetrahomomethionine  (chloroplast)
   Genes: ATAre_1_2G27540
   Note: Imported from aragem model, gpr from Uniprot

99. tetrahomomethionine:2-oxo-acid aminotransferase
   L-Amino acid + 2-Oxo-8-methylthiooctanoic acid -> 2-Oxo acid + Tetrahomomethionine  (chloroplast)
   Genes: ATAre_1_3G44870
   Note: Imported from aragem model, gpr from Uniprot

100. tetrahomomethionine:2-oxo-acid aminotransferase
   L-Amino acid + 2-Oxo-8-methylthiooctanoic acid -> 2-Oxo acid + Tetrahomomethionine  (chloroplast)
   Genes: ATAre_1_4G38550
   Note: Imported from aragem model, gpr from Uniprot

101. tetrahomomethionine:2-oxo-acid aminotransferase
   L-Amino acid + 2-Oxo-8-methylthiooctanoic acid -> 2-Oxo acid + Tetrahomomethionine  (chloroplast)
   Genes: ATAre_1_4G42260
   Note: Imported from aragem model, gpr from Uniprot

102. tetrahomomethionine:2-oxo-acid aminotransferase
   L-Amino acid + 2-Oxo-8-methylthiooctanoic acid -> 2-Oxo acid + Tetrahomomethionine  (chloroplast)
   Genes: ATAre_1_5G55630
   Note: Imported from aragem model, gpr from Uniprot

Subsystem: 2-Oxocarboxylic acid metabolism